AGORA2 Salmonella enterica subsp enterica serovar Enteritidis str 596866 70: Pyrimidine synthesis
Organism: Salmonella enterica subsp enterica serovar Enteritidis str 596866 70
23 reactions and 17 genes.

- 2 ATP + L-glutamine + Water + Bicarbonate → 2 ADP + Carbamoyl phosphate + L-glutamate + 2 proton + hydrogenphosphate in the cytosol. Carbamoyl-Phosphate Synthase (Glutamine-Hydrolysing) (EC 6.3.5.5), encoded by 910415.3.598_4.peg or 910415.3.599_1.peg.
- L-aspartate + Carbamoyl phosphate → N-Carbamoyl-L-aspartate + proton + hydrogenphosphate in the cytosol. aspartate carbamoyltransferase (EC 2.1.3.2), encoded by 910415.3.994_5.peg.
- (S)-dihydroorotate + Water ⇌ N-Carbamoyl-L-aspartate + proton in the cytosol. Dihydroorotase (EC 3.5.2.3), encoded by 910415.3.2182_6.peg.
- ATP + L-glutamine + Water + UTP → ADP + CTP + L-glutamate + 2 proton + hydrogenphosphate in the cytosol. CTP Synthase (Glutamine) (EC 6.3.4.2), encoded by 910415.3.1250_19.peg.
- (S)-dihydroorotate + Ubiquinone-8 → Orotate + Ubiquinol-8 in the cytosol. dihydoorotic acid dehydrogenase (quinone8) (EC 1.3.5.2), encoded by 910415.3.3575_12.peg.
- Orotate + 5-Phospho-alpha-D-ribose 1-diphosphate → Orotidine 5-phosphate + Diphosphate in the cytosol. Orotidine-5-phosphate pyrophosphate phosphoribosyltransferase (EC 2.4.2.10), encoded by 910415.3.3995_13.peg.
- proton + Orotidine 5-phosphate → Carbon dioxide + UMP in the cytosol. Orotidine-5-Phosphate Decarboxylase (EC 4.1.1.23), encoded by 910415.3.2781_14.peg.
- (S)-dihydroorotate + Menaquinone 8 → Menaquinol 8 + Orotate in the cytosol. dihydroorotic acid (menaquinone-8) (EC 1.3.5.2), encoded by 910415.3.3575_12.peg.
- ATP + Uridine → ADP + proton + UMP in the cytosol. Uridine Kinase (ATP:Uridine) (EC 2.7.1.213, 2.7.1.48), encoded by SEEE6670_RS38880.
- Cytidine + dCTP → CMP + dCDP + proton in the cytosol. cytidine kinase (dCTP:Cytidine) (EC 2.7.1.48), encoded by SEEE6670_RS38880.
- Cytidine + dUTP → CMP + dUDP + proton in the cytosol. cytidine kinase (dUTP:Cytidine) (EC 2.7.1.48), encoded by SEEE6670_RS38880.
- Cytidine + dATP → CMP + dADP + proton in the cytosol. cytidine kinase (dATP:Cytidine) (EC 2.7.1.48), encoded by SEEE6670_RS38880.
- Cytidine + dGTP → CMP + dGDP + proton in the cytosol. cytidine kinase (dGTP:Cytidine) (EC 2.7.1.48), encoded by SEEE6670_RS38880.
- Cytidine + dTTP → CMP + dTDP + proton in the cytosol. cytidine kinase (dTTP:Cytidine) (EC 2.7.1.48), encoded by SEEE6670_RS38880.
- GTP + Uridine → GDP + proton + UMP in the cytosol. uridine kinase (GTP:Uridine) (EC 2.7.1.48), encoded by SEEE6670_RS38880.
- ITP(3-) + Uridine → proton + IDP(3-) + UMP in the cytosol. uridine kinase (ITP:Uridine) (EC 2.7.1.48), encoded by SEEE6670_RS38880.
- Uridine + UTP → proton + UDP + UMP in the cytosol. uridine kinase (UTP:Uridine) (EC 2.7.1.48), encoded by SEEE6670_RS38880.
- dCTP + Uridine → dCDP + proton + UMP in the cytosol. uridine kinase (dCTP:Uridine) (EC 2.7.1.48), encoded by SEEE6670_RS38880.
- dUTP + Uridine → dUDP + proton + UMP in the cytosol. uridine kinase (dUTP:Uridine) (EC 2.7.1.48), encoded by SEEE6670_RS38880.
- dATP + Uridine → dADP + proton + UMP in the cytosol. uridine kinase (dATP:Uridine) (EC 2.7.1.48), encoded by SEEE6670_RS38880.
- dGTP + Uridine → dGDP + proton + UMP in the cytosol. uridine kinase (dGTP:Uridine) (EC 2.7.1.48), encoded by SEEE6670_RS38880.
- dTTP + Uridine → dTDP + proton + UMP in the cytosol. uridine kinase (dTTP:Uridine) (EC 2.7.1.48), encoded by SEEE6670_RS38880.
- alpha-D-Ribose 5-phosphate + uracil ⇌ Water + Pseudouridine 5-phosphate in the cytosol. yUMP synthetase (EC 4.2.1.70), encoded by (SEEE6670_RS25250 and SEEE6670_RS31475) or (SEEE6670_RS32825 and SEEE6670_RS34340 and SEEE6670_RS34595 and SEEE6670_RS39360 and SEEE6670_RS37085 and SEEE6670_RS26930).